Cardiolipin Biosynthesis CL(8:0/10:0/15:0/16:0) (SMP0667171)

Organism: Rattus norvegicus
Category: Metabolite Pathway / Metabolic
Propagated by homology from SMP0226271

Description:
Cardiolipin (CL) is an important component of the inner mitochondrial membrane where it constitutes about 20% of the total lipid composition. It is essential for the optimal function of numerous enzymes that are involved in mitochondrial energy metabolism (Wikipedia). Cardiolipin biosynthesis occurs mainly in the mitochondria, but there also exists an alternative synthesis route for CDP-diacylglycerol that takes place in the endoplasmic reticulum. This second route may supplement this pathway. All membrane-localized enzymes are coloured dark green in the image. First, dihydroxyacetone phosphate (or glycerone phosphate) from glycolysis is used by the cytosolic enzyme glycerol-3-phosphate dehydrogenase [NAD(+)] to synthesize sn-glycerol 3-phosphate. Second, the mitochondrial outer membrane enzyme glycerol-3-phosphate acyltransferase esterifies an acyl-group to the sn-1 position of sn-glycerol 3-phosphate to form 1-acyl-sn-glycerol 3-phosphate (lysophosphatidic acid or LPA). Third, the enzyme 1-acyl-sn-glycerol-3-phosphate acyltransferase converts LPA into phosphatidic acid (PA or 1,2-diacyl-sn-glycerol 3-phosphate) by esterifying an acyl-group to the sn-2 position of the glycerol backbone. PA is then transferred to the inner mitochondrial membrane to continue cardiolipin synthesis. Fourth, magnesium-dependent phosphatidate cytidylyltransferase catalyzes the conversion of PA into CDP-diacylglycerol. Fifth, CDP-diacylglycerol--glycerol-3-phosphate 3-phosphatidyltransferase synthesizes phosphatidylglycerophosphate (PGP). Sixth, phosphatidylglycerophosphatase and protein-tyrosine phosphatase dephosphorylates PGP to form phosphatidylglycerol (PG). Last, cardiolipin synthase catalyzes the synthesis of cardiolipin by transferring a phosphatidyl group from a second CDP-diacylglycerol to PG. It requires a divalent metal cation cofactor.

References:
PMID 15057822, PMID 22673903, PMID 15489334, PMID 15632090